Pathway: Methane metabolism - Vibrio cholerae O1 MJ-1236
KEGG pathway vcj00680
Organism: Vibrio cholerae O1 MJ-1236 (Prokaryotes > Bacteria > other Gammaproteobacteria > Vibrio)
The steps and any description are KEGG's general ones. This genome's genes are matched to them by orthology.
Class: Metabolism > Energy metabolism

Methane is metabolized principally by methanotrophs and methanogens in the global carbon cycle. Methanotrophs consume methane as the only source of carbon, while methanogens produce methane as a metabolic byproduct. Methylotrophs, which are microorganisms that can obtain energy for growth by oxidizing one-carbon compounds, such as methanol and methane, are situated between methanotrophs and methanogens. Methanogens can obtain energy for growth by converting a limited number of substrates to methane under anaerobic conditions. Three types of methanogenic pathways are known: CO2 to methane, methanol to methane, and acetate to methane. Methanogens use 2-mercaptoethanesulfonate (CoM; coenzyme M) as the terminal methyl carrier in methanogenesis and have four enzymes for CoM biosynthesis. Coenzyme B-Coenzyme M heterodisulfide reductase (Hdr), requiring for the final reaction steps of methanogenic pathway, is divided into two types: cytoplasmic HdrABC in most methanogens and membrane-bound HdrED in Methanosarcina species. In methanotrophs and methyltrophs methane is oxidized to form formaldehyde, which is at the diverging point for further oxidation to CO2 for energy source and assimilation for biosynthesis. There are three pathways that convert formaldehyde to C2 or C3 compounds: serine pathway, ribulose monophosphate pathway, and xylulose monophosphate pathway. The first two pathways are found in prokaryotes and the third is found in yeast. As a special case of methylotrophs, various amines can be used as carbon sources in trimethylamine metabolism.

[Serine biosynthesis, glycerate-3P => serine (module M00020, complete in this genome)]
Step 1: 3-Phospho-D-glycerate => 3-Phosphonooxypyruvate. 3-Phospho-D-glycerate + NAD+ <=> 3-Phosphonooxypyruvate + NADH + H+ (R01513, EC 1.1.1.95). Catalysed by D-3-phosphoglycerate dehydrogenase / 2-oxoglutarate reductase: VCD_000692, VCD_001875.
Step 2: 3-Phosphonooxypyruvate => O-Phospho-L-serine. O-Phospho-L-serine + 2-Oxoglutarate <=> 3-Phosphonooxypyruvate + L-Glutamate (R04173, EC 2.6.1.52). Catalysed by phosphoserine aminotransferase: VCD_003184.
Step 3: O-Phospho-L-serine => L-Serine. O-Phospho-L-serine + H2O <=> L-Serine + Orthophosphate (R00582, EC 3.1.3.3). Catalysed by phosphoserine phosphatase: VCD_002003.

[Formaldehyde assimilation, serine pathway (module M00346, partly present)]
Step 1: Glycine => L-Serine. 5,10-Methylenetetrahydrofolate + Glycine + H2O <=> Tetrahydrofolate + L-Serine (R00945, EC 2.1.2.1). Catalysed by glycine hydroxymethyltransferase: VCD_000996, VCD_003394.
Step 2: L-Serine => Hydroxypyruvate. L-Serine + Glyoxylate <=> Hydroxypyruvate + Glycine (R00588, EC 2.6.1.45). Catalysed by alanine-glyoxylate transaminase / serine-glyoxylate transaminase / serine-pyruvate transaminase: VCD_001231.
Step 3: Hydroxypyruvate => D-Glycerate. D-Glycerate + NAD+ <=> Hydroxypyruvate + NADH + H+ (R01388, EC 1.1.1.29). Catalysed by glycerate dehydrogenase: VCD_001853.
Step 4: D-Glycerate => 2-Phospho-D-glycerate. Reaction R08572. No gene is listed for this step.
Step 5: 2-Phospho-D-glycerate <=> Phosphoenolpyruvate. 2-Phospho-D-glycerate <=> Phosphoenolpyruvate + H2O (R00658, EC 4.2.1.11). Catalysed by enolase 1/2/3: VCD_001907.
Step 6: Phosphoenolpyruvate => Oxaloacetate. Orthophosphate + Oxaloacetate <=> H2O + Phosphoenolpyruvate + CO2 (R00345, EC 4.1.1.31). Catalysed by phosphoenolpyruvate carboxylase: VCD_001717.
Step 7: Oxaloacetate => (S)-Malate. (S)-Malate + NAD+ <=> Oxaloacetate + NADH + H+ (R00342, EC 1.1.1.37). Catalysed by malate dehydrogenase: VCD_001175.
Step 8: (S)-Malate => L-Malyl-CoA. Reaction R01256. No gene is listed for this step.
Step 9: L-Malyl-CoA => Glyoxylate. Reaction R00473. No gene is listed for this step.
Step 10: Glyoxylate => Glycine. Reaction R00588 (VCD_001231), as in step 2 of module M00346.

[Formaldehyde assimilation, xylulose monophosphate pathway (module M00344, partly present)]
Step 1: Formaldehyde => Glycerone. Reaction R01440. No gene is listed for this step.
Step 2: Glycerone => Glycerone phosphate. Reaction R01011. No gene is listed for this step.
Step 3: Glycerone phosphate <=> D-Fructose 1,6-bisphosphate. D-Fructose 1,6-bisphosphate <=> Glycerone phosphate + D-Glyceraldehyde 3-phosphate (R01068, EC 4.1.2.13). Catalysed by fructose-bisphosphate aldolase, class II: VCD_001127.
Step 4: D-Fructose 1,6-bisphosphate => D-Fructose 6-phosphate. D-Fructose 1,6-bisphosphate + H2O <=> D-Fructose 6-phosphate + Orthophosphate (R00762, EC 3.1.3.11). Catalysed by fructose-1,6-bisphosphatase II: VCD_001680; fructose-1,6-bisphosphatase I: VCD_001818.

[Further reactions]
  Acetate <=> Acetyl phosphate. ATP + Acetate <=> ADP + Acetyl phosphate (R00315, EC 2.7.2.1). Catalysed by acetate kinase: VCD_000020, VCD_003243.
  Acetyl phosphate <=> Acetyl-CoA. Acetyl-CoA + Orthophosphate <=> CoA + Acetyl phosphate (R00230, EC 2.3.1.8). Catalysed by phosphate acetyltransferase: VCD_003244.
  Acetate <=> Acetyl-CoA. ATP + Acetate + CoA <=> AMP + Diphosphate + Acetyl-CoA (R00235, EC 6.2.1.1). Catalysed by acetyl-CoA synthetase: VCD_001322.
  (2R)-3-Sulfolactate => 3-Sulfopyruvate. (2R)-3-Sulfolactate + NAD+ <=> 3-Sulfopyruvate + NADH + H+ (R07136, EC 1.1.1.37). Catalysed by malate dehydrogenase: VCD_001175.
  D-Fructose 6-phosphate => D-Fructose 1,6-bisphosphate. ATP + D-Fructose 6-phosphate <=> ADP + D-Fructose 1,6-bisphosphate (R00756, EC 2.7.1.11). Catalysed by 6-phosphofructokinase 1: VCD_001679.
  L-Serine => 5,10-Methylenetetrahydromethanopterin. L-Serine + 5,6,7,8-Tetrahydromethanopterin <=> 5,10-Methylenetetrahydromethanopterin + Glycine + H2O (R09099, EC 2.1.2.1). Catalysed by glycine hydroxymethyltransferase: VCD_000996, VCD_003394.
  2-Phospho-D-glycerate <=> 3-Phospho-D-glycerate (R01518, EC 5.4.2.12). Catalysed by 2,3-bisphosphoglycerate-independent phosphoglycerate mutase: VCD_001288.
  Formate => CO2. Formate + NAD+ <=> H+ + CO2 + NADH (R00519, EC 1.17.1.9). Catalysed by formate dehydrogenase major subunit: VCD_002862; formate dehydrogenase iron-sulfur subunit: VCD_002863; formate dehydrogenase subunit gamma: VCD_002864.
  Pyruvate => Phosphoenolpyruvate. ATP + Pyruvate + H2O <=> AMP + Phosphoenolpyruvate + Orthophosphate (R00199, EC 2.7.9.2). Catalysed by pyruvate, water dikinase: VCD_000351.
  Trimethylamine N-oxide => Trimethylamine. Trimethylamine + 2 Ferricytochrome c + H2O <=> Trimethylamine N-oxide + 2 Ferrocytochrome c + 2 H+ (R02560, EC 1.7.2.3). Catalysed by trimethylamine-N-oxide reductase (cytochrome c): VCD_002686; trimethylamine-N-oxide reductase (cytochrome c): VCD_002414.

[Other genes on the map]
  VCD_002685: cytochrome c-type protein TorY [K03532]
  VCD_002659: chaperone protein TorD [K03533]
  VCD_002413: cytochrome c-type protein TorY [K07821]

[Compounds on the reference map, across all species]
CO2; Pyruvate; Acetyl-CoA; Acetate; Oxaloacetate; Glycine; Glyoxylate; Formate; L-Serine; Formaldehyde; Phosphoenolpyruvate; L-Tyrosine; D-Fructose 6-phosphate; Tetrahydrofolate; Glycerone phosphate; D-Glyceraldehyde 3-phosphate; Methanol; 5,10-Methylenetetrahydrofolate; (S)-Malate; Hydroxypyruvate; Glycerone; 3-Phospho-D-glycerate; D-Ribulose 5-phosphate; Methylamine; Acetyl phosphate; D-Xylulose 5-phosphate; CO; D-Glycerate; 2-Oxoadipate; D-Fructose 1,6-bisphosphate; Tyramine; Dimethylamine; Trimethylamine; Sulfoacetaldehyde; 2-Phospho-D-glycerate; Methanofuran; Coenzyme F420; Formylmethanofuran; O-Phospho-L-serine; S-Formylglutathione; N-Methyl-L-glutamate; Reduced coenzyme F420; Trimethylamine N-oxide; 5,6,7,8-Tetrahydromethanopterin; 5-Formyl-5,6,7,8-tetrahydromethanopterin; Methane; 3-Phosphonooxypyruvate; Coenzyme M; 2-(Methylthio)ethanesulfonate; 5,10-Methenyltetrahydromethanopterin; L-Malyl-CoA; 5,10-Methylenetetrahydromethanopterin; 5-Methyl-5,6,7,8-tetrahydromethanopterin; Coenzyme B; 5-Amino-6-(1-D-ribitylamino)uracil; Coenzyme M 7-mercaptoheptanoylthreonine-phosphate heterodisulfide; 3-Sulfopyruvate; D-arabino-Hex-3-ulose 6-phosphate; (2R)-O-Phospho-3-sulfolactate; (2R)-3-Sulfolactate; S-(Hydroxymethyl)glutathione; (R)-(Homo)2-citrate; 2-Oxopimelate; 2-Oxosuberate; 7-Oxoheptanoic acid; 7-Mercaptoheptanoic acid; 7-Mercaptoheptanoylthreonine; (-)-threo-Iso(homo)2-citrate; (R)-(Homo)3-citrate; (-)-threo-Iso(homo)3-citrate; 5-Methyl-H4SPT; Tetrahydrosarcinapterin; Coenzyme F420-3; Coenzyme F420-1; Coenzyme F420-0; 7,8-Didemethyl-8-hydroxy-5-deazariboflavin; (2S)-Lactyl-2-diphospho-5'-guanosine; (2S)-2-Phospholactate; cis-(Homo)2-aconitate; cis-(Homo)3-aconitate; gamma-Glutamyltyramine; (5-Formylfuran-3-yl)methyl phosphate; [5-(Aminomethyl)furan-3-yl]methyl phosphate; [5-(Aminomethyl)furan-3-yl]methyl diphosphate; (4-{4-[2-(gamma-L-Glutamylamino)ethyl]phenoxymethyl}furan-2-yl)methanamine; 5-Amino-5-(4-hydroxybenzyl)-6-(D-ribitylimino)-5,6-dihydrouracil; Dehydro coenzyme F420-0; Enolpyruvoyl-2-diphospho-5'-guanosine

[Modules complete in this genome]
  Serine biosynthesis, glycerate-3P => serine (M00020)

[Related pathways]
  Glycolysis / Gluconeogenesis; Pentose phosphate pathway; Glycine, serine and threonine metabolism; Lysine biosynthesis; Glyoxylate and dicarboxylate metabolism; Riboflavin metabolism; Folate biosynthesis; Nitrogen metabolism; Sulfur metabolism
